One subsystem of AGORA2 Enterococcus faecium E6045, a genome-scale metabolic model of Enterococcus faecium E6045, version 2.01: 22 reactions and 16 genes.

reaction | equation | compartment | EC | gene rule | PMID
Carbamoyl-Phosphate Synthase (Glutamine-Hydrolysing) | 2 ATP + L-glutamine + H2O + Bicarbonate => 2 ADP + Carbamoyl phosphate + L-glutamate + 2 H+ + phosphate | cytosol | 6.3.5.5 | 1138936.3.1452_4.peg or 1138936.3.1453_1.peg | -
aspartate carbamoyltransferase | L-aspartate + Carbamoyl phosphate => N-Carbamoyl-L-aspartate + H+ + phosphate | cytosol | 2.1.3.2 | 1138936.3.1450_5.peg | -
Dihydroorotase | (S)-dihydroorotate + H2O <=> N-Carbamoyl-L-aspartate + H+ | cytosol | 3.5.2.3 | 1138936.3.1451_6.peg | -
CTP Synthase (Glutamine) | ATP + L-glutamine + H2O + UTP => ADP + CTP + L-glutamate + 2 H+ + phosphate | cytosol | 6.3.4.2 | 1138936.3.837_19.peg | -
Fumarate dependent DHORD | (S)-dihydroorotate + Fumarate => Orotate + Succinate | cytosol | 1.3.98.1 | 1138936.3.1529_9.peg | -
Orotidine-5-phosphate pyrophosphate phosphoribosyltransferase | Orotate + 5-Phospho-alpha-D-ribose 1-diphosphate => Orotidine 5-phosphate + Diphosphate | cytosol | 2.4.2.10 | 1138936.3.1457_13.peg | -
Orotidine-5-Phosphate Decarboxylase | H+ + Orotidine 5-phosphate => CO2 + UMP | cytosol | 4.1.1.23 | 1138936.3.1456_14.peg | -
Uridine Kinase (ATP:Uridine) | ATP + Uridine => ADP + H+ + UMP | cytosol | 2.7.1.213, 2.7.1.48 | OMC_RS08370 | -
cytidine kinase (dCTP:Cytidine) | Cytidine + dCTP => CMP + dCDP + H+ | cytosol | 2.7.1.48 | OMC_RS08370 | -
cytidine kinase (dUTP:Cytidine) | Cytidine + dUTP => CMP + dUDP + H+ | cytosol | 2.7.1.48 | OMC_RS08370 | -
cytidine kinase (dATP:Cytidine) | Cytidine + dATP => CMP + dADP + H+ | cytosol | 2.7.1.48 | OMC_RS08370 | -
cytidine kinase (dGTP:Cytidine) | Cytidine + dGTP => CMP + dGDP + H+ | cytosol | 2.7.1.48 | OMC_RS08370 | -
cytidine kinase (dTTP:Cytidine) | Cytidine + dTTP => CMP + dTDP + H+ | cytosol | 2.7.1.48 | OMC_RS08370 | -
uridine kinase (GTP:Uridine) | GTP + Uridine => GDP + H+ + UMP | cytosol | 2.7.1.48 | OMC_RS08370 | -
uridine kinase (ITP:Uridine) | ITP(3-) + Uridine => H+ + IDP(3-) + UMP | cytosol | 2.7.1.48 | OMC_RS08370 | -
uridine kinase (UTP:Uridine) | Uridine + UTP => H+ + UDP + UMP | cytosol | 2.7.1.48 | OMC_RS08370 | -
uridine kinase (dCTP:Uridine) | dCTP + Uridine => dCDP + H+ + UMP | cytosol | 2.7.1.48 | OMC_RS08370 | -
uridine kinase (dUTP:Uridine) | dUTP + Uridine => dUDP + H+ + UMP | cytosol | 2.7.1.48 | OMC_RS08370 | -
uridine kinase (dATP:Uridine) | dATP + Uridine => dADP + H+ + UMP | cytosol | 2.7.1.48 | OMC_RS08370 | -
uridine kinase (dGTP:Uridine) | dGTP + Uridine => dGDP + H+ + UMP | cytosol | 2.7.1.48 | OMC_RS08370 | -
uridine kinase (dTTP:Uridine) | dTTP + Uridine => dTDP + H+ + UMP | cytosol | 2.7.1.48 | OMC_RS08370 | -
yUMP synthetase | alpha-D-Ribose 5-phosphate + uracil <=> H2O + Pseudouridine 5-phosphate | cytosol | 4.2.1.70 | ((OMC_RS08800 or OMC_RS07980) and OMC_RS15610) or unknown genes and (OMC_RS20640 or OMC_RS08360) and unknown gene and OMC_RS14090 and OMC_RS12860) | -

Genes: 1138936.3.1450_5.peg, 1138936.3.1452_4.peg, 1138936.3.1453_1.peg, 1138936.3.837_19.peg, 1138936.3.1529_9.peg, 1138936.3.1451_6.peg, 1138936.3.1456_14.peg, 1138936.3.1457_13.peg, OMC_RS08370, OMC_RS08800, OMC_RS07980, OMC_RS15610, OMC_RS20640, OMC_RS08360, OMC_RS14090, OMC_RS12860

Subsystem: Pyrimidine synthesis